Glycine and Serine Metabolism in Escherichia coli (genome 562.61628)
Subsystem of BiGGr 562_61628, a genome-scale metabolic model of Escherichia coli (genome 562.61628). It holds 18 reactions and 20 genes.
The model file names no subsystems; reactions are grouped by the subsystem or pathway that their identifiers have in BiGG, VMH, KEGG or MetaCyc, so a group may be only a fragment of its pathway.

reaction | equation | compartment | EC | gene rule | PMID
L-threonine dehydrogenase | NAD(1-) + L-threonine zwitterion -> L-2-amino-3-oxobutanoic acid + hydron + NADH(2-) | cytosol | 1.1.1.103 | BDJGFDGB_01172 or BDJGFDGB_01131 | -
glycine C-acetyltransferase | acetyl-CoA(4-) + glycine <-> L-2-amino-3-oxobutanoic acid + coenzyme A(4-) | cytosol | 2.3.1.29, 2.3.1.37 | BDJGFDGB_00450 | -
(S)-alpha-hydroxyglutarate dehydrogenase | (S)-2-hydroxyglutarate(2-) + NAD(1-) <-> 2-oxoglutarate(2-) + hydron + NADH(2-) | cytosol | 1.1.1.272, 1.1.1.399, 1.1.1. | BDJGFDGB_00355 | -
(R)-alpha-hydroxyglutarate dehydrogenase | NAD(1-) + (R)-2-hydroxyglutarate(2-) <-> 2-oxoglutarate(2-) + hydron + NADH(2-) | cytosol | - | BDJGFDGB_00355 | -
L-serine dehydrogenase | NADP(3-) + L-serine <-> L-3-oxoalanine zwitterion + hydron + NADPH(4-) | cytosol | 1.1.1.276 | BDJGFDGB_03853 | -
D-serine dehydrogenase | NADP(3-) + D-serine <-> L-3-oxoalanine zwitterion + hydron + NADPH(4-) | cytosol | - | BDJGFDGB_03853 | -
glycerate kinase | ATP(4-) + D-glycerate -> 2-phosphonato-D-glycerate(3-) + ADP(3-) + hydron | cytosol | 2.7.1.165, 2.7.1.31 | BDJGFDGB_00608 | -
phospho-L-serine phosphatase (periplasmic) | H2O + O-phosphonato-L-serine(2-) -> phosphate + L-serine | periplasm | 3.1.3.3 | BDJGFDGB_01682 or BDJGFDGB_02526 | -
sarcosine oxidase | H2O + dioxygen + sarcosine -> formaldehyde + glycine + hydrogen peroxide | cytosol | 1.5.3.1 | BDJGFDGB_03257 | -
glycine hydroxymethyltransferase, reversible | L-serine + (6S)-5,6,7,8-tetrahydrofolate(2-) <-> glycine + H2O + (6R)-5,10-methylenetetrahydrofolate(2-) | cytosol | 2.1.2.1 | BDJGFDGB_05102 | -
4-hydroxy-L-threonine aldolase | 4-hydroxy-L-threonine <-> (Z)-1,2-ethenediol + glycine | cytosol | - | BDJGFDGB_03070 | -
N-methyltryptophan oxidase | 3-(1H-indol-3-yl)-2-(methylamino)propanoic acid + H2O + dioxygen -> formaldehyde + hydrogen peroxide + L-tryptophan zwitterion | cytosol | 1.5.3.2 | BDJGFDGB_03257 | -
phosphoglycerate dehydrogenase | 3-phosphonato-D-glycerate(3-) + NAD(1-) -> 3-phosphonatooxypyruvate(3-) + hydron + NADH(2-) | cytosol | 1.1.1.95 | BDJGFDGB_00355 | -
phosphoserine transaminase | 3-phosphonatooxypyruvate(3-) + L-glutamate(1-) -> 2-oxoglutarate(2-) + O-phosphonato-L-serine(2-) | cytosol | 2.6.1.52 | BDJGFDGB_03108 | -
phosphoserine phosphatase (L-serine) | H2O + O-phosphonato-L-serine(2-) -> phosphate + L-serine | cytosol | 3.1.3.3 | BDJGFDGB_02048 | -
L-serine deaminase | L-serine -> ammonium + pyruvate | cytosol | 4.3.1.15, 4.3.1.17, 4.3.1.19 | BDJGFDGB_00593 or BDJGFDGB_04191 or BDJGFDGB_00211 or BDJGFDGB_01272 or BDJGFDGB_00600 | -
D-serine deaminase | D-serine -> ammonium + pyruvate | cytosol | 4.3.1.18 | BDJGFDGB_04902 | -
S-2-hydroxyglutarate oxidase | (S)-2-hydroxyglutarate(2-) + dioxygen -> 2-oxoglutarate(2-) + hydrogen peroxide | cytosol | - | BDJGFDGB_00046 | -

Genes: BDJGFDGB_00593, BDJGFDGB_04191, BDJGFDGB_00211, BDJGFDGB_01272, BDJGFDGB_00600, BDJGFDGB_01172, BDJGFDGB_01131, BDJGFDGB_05102, BDJGFDGB_00450, BDJGFDGB_00608, BDJGFDGB_03108, BDJGFDGB_02048, BDJGFDGB_00355, BDJGFDGB_01682, BDJGFDGB_02526, BDJGFDGB_03257, BDJGFDGB_04902, BDJGFDGB_03853, BDJGFDGB_00046, BDJGFDGB_03070